Membrane Lipid Metabolism in an organism or community that the file does not name
Subsystem of iJB785_no_zero_flux (pnnl-predictive-phenomics/syn_bmca), a genome-scale metabolic model of an organism or community that the file does not name. It holds 4 reactions and 7 genes.
The model file names no subsystems; reactions are grouped by the subsystem or pathway that their identifiers have in BiGG, VMH, KEGG or MetaCyc, so a group may be only a fragment of its pathway.

1. Acetyl-CoA carboxylase (ACCOAC), EC 6.4.1.2
   Acetyl-CoA + ATP + Bicarbonate => ADP + H+ + Malonyl CoA + Phosphate  (cytosol)
   Genes: SYNPCC7942_RS07060 and SYNPCC7942_RS08145 and SYNPCC7942_RS09925 and SYNPCC7942_RS13030

2. Malonyl-CoA-ACP transacylase (MCOATA), EC 2.3.1.85, 2.3.1.86, 2.3.1.0, 2.3.1.39, 2.3.1.-
   Acyl carrier protein + Malonyl CoA => CoA + Malonyl-[acyl-carrier protein]  (cytosol)
   Genes: SYNPCC7942_RS07450

3. Beta-ketoacyl-ACP synthase (KAS14), EC 2.3.1.180, 2.3.1.85, 2.3.1.86, 2.3.1.179, 2.3.1.-, 2.3.1.41
   Acetyl-ACP + H+ + Malonyl-[acyl-carrier protein] => Acyl carrier protein + Acetoacetyl-ACP + CO2  (cytosol)
   Genes: SYNPCC7942_RS02730

4. Acetyl-CoA ACP transacylase (ACOATA), EC 2.3.1.180, 2.3.1.85, 2.3.1.86, 2.3.1.179, 2.3.1.-, 2.3.1.38, 2.3.1.41
   Acyl carrier protein + Acetyl-CoA => Acetyl-ACP + CoA  (cytosol)
   Genes: SYNPCC7942_RS07445